One subsystem of 820.5511 (emmamglass/PATHGENN), a genome-scale metabolic model of Bacteroides uniformis: 6 reactions and 9 genes.
The model file names no subsystems; reactions are grouped by the subsystem or pathway that their identifiers have in BiGG, VMH, KEGG or MetaCyc, so a group may be only a fragment of its pathway.
Gene identifiers with a prefix, such as rob:CK5_16530, appear to be sequence matches in KEGG and can belong to other species.

reaction | equation | compartment | EC | gene rule | PMID
Reduced Ferredoxin:Acetylene Oxidoreductase (Atp-Hydrolysing) | Ethyne + H2O + ATP + H+ + Reducedferredoxin <-> Ethylene + ADP + Phosphate + Oxidizedferredoxin | cytosol | 1.18.6.1 | rob:CK5_16530 or mvn:Mevan_1152 or mig:Metig_1419 or geo:Geob_2455 or kor:AWR26_13280 | -
Formaldehyde dehydrogenase | Formaldehyde + H2O + NAD <-> NADH + Formate + 2 H+ | cytosol | 1.2.1.46 | malk:MalAC0309_0109 | -
cis-1,3-Dichloropropene chlorohydrolase | cis-1,3-Dichloropropene + H2O <-> H+ + Cl- + cis-3-Chloro-2-propene-1-ol | cytosol | 3.8.1.5 | dia:Dtpsy_1592 | -
1,2-Dichloroethane halidohydrolase | Dutch liquid + H2O <-> 2-Chloroethanol + H+ + Cl- | cytosol | 3.8.1.5 | dia:Dtpsy_1592 | -
trans-1,3-Dichloropropene chlorohydrolase | trans-1,3-Dichloropropene + H2O <-> trans-3-Chloro-2-propene-1-ol + H+ + Cl- | cytosol | 3.8.1.5 | dia:Dtpsy_1592 | -
cis-3-Chloro-2-propene-1-ol:NAD+ oxidoreductase | cis-3-Chloro-2-propene-1-ol + NAD <-> cis-3-Chloroallyl aldehyde + NADH + H+ | cytosol | 1.1.1.1 | bfr:BF1290 or bvu:BVU_0760 | -

Genes: rob:CK5_16530, mvn:Mevan_1152, mig:Metig_1419, geo:Geob_2455, kor:AWR26_13280, bfr:BF1290, bvu:BVU_0760, malk:MalAC0309_0109, dia:Dtpsy_1592

Subsystem: Chloroalkane and chloroalkene degradation